The Consensus Genome-Scale Metabolic Model of Yeast (hongzhonglu/digital_cell_course): Transport [c, erm]
Organism: Saccharomyces cerevisiae S288C
72 reactions and 3 genes.

1. laurate transport, cytoplasm-ER membrane (r_3508)
   laurate [cytoplasm] ⇌ laurate [endoplasmic reticulum membrane]

2. myristate transport, cytoplasm-ER membrane (r_3509)
   myristate [cytoplasm] ⇌ myristate [endoplasmic reticulum membrane]

3. palmitate transport, cytoplasm-ER membrane (r_3510)
   palmitate [cytoplasm] ⇌ palmitate [endoplasmic reticulum membrane]

4. palmitoleate transport, cytoplasm-ER membrane (r_3511)
   palmitoleate [cytoplasm] ⇌ palmitoleate [endoplasmic reticulum membrane]

5. stearate transport, cytoplasm-ER membrane (r_3512)
   stearate [cytoplasm] ⇌ stearate [endoplasmic reticulum membrane]

6. oleate transport, cytoplasm-ER membrane (r_3513)
   oleate [cytoplasm] ⇌ oleate [endoplasmic reticulum membrane]

7. malonyl-CoA transport, cytoplasm-ER membrane (r_3514)
   malonyl-CoA [cytoplasm] ⇌ malonyl-CoA [endoplasmic reticulum membrane]

8. lauroyl-CoA transport, cytoplasm-ER membrane (r_3515)
   lauroyl-CoA [cytoplasm] ⇌ lauroyl-CoA [endoplasmic reticulum membrane]

9. myristoyl-CoA transport, cytoplasm-ER membrane (r_3516)
   myristoyl-CoA [cytoplasm] ⇌ myristoyl-CoA [endoplasmic reticulum membrane]

10. palmitoyl-CoA transport, cytoplasm-ER membrane (r_3517)
   palmitoyl-CoA [cytoplasm] ⇌ palmitoyl-CoA [endoplasmic reticulum membrane]

11. palmitoleoyl-CoA transport, cytoplasm-ER membrane (r_3518)
   palmitoleoyl-CoA(4-) [cytoplasm] ⇌ palmitoleoyl-CoA(4-) [endoplasmic reticulum membrane]

12. stearoyl-CoA transport, cytoplasm-ER membrane (r_3519)
   stearoyl-CoA [cytoplasm] ⇌ stearoyl-CoA [endoplasmic reticulum membrane]

13. oleoyl-CoA transport, cytoplasm-ER membrane (r_3520)
   oleoyl-CoA [cytoplasm] ⇌ oleoyl-CoA [endoplasmic reticulum membrane]

14. icosanoyl-CoA transport, cytoplasm-ER membrane (r_3521)
   icosanoyl-CoA [cytoplasm] ⇌ icosanoyl-CoA [endoplasmic reticulum membrane]

15. docosanoyl-CoA transport, cytoplasm-ER membrane (r_3522)
   docosanoyl-CoA [cytoplasm] ⇌ docosanoyl-CoA [endoplasmic reticulum membrane]

16. tetracosanoyl-CoA transport, cytoplasm-ER membrane (r_3523)
   tetracosanoyl-CoA [cytoplasm] ⇌ tetracosanoyl-CoA [endoplasmic reticulum membrane]

17. hexacosanoyl-CoA transport, cytoplasm-ER membrane (r_3524)
   hexacosanoyl-CoA [cytoplasm] ⇌ hexacosanoyl-CoA [endoplasmic reticulum membrane]

18. H+ transport, cytoplasm-ER membrane (r_3525)
   H+ [cytoplasm] ⇌ H+ [endoplasmic reticulum membrane]

19. H2O transport, cytoplasm-ER membrane (r_3526)
   H2O [cytoplasm] ⇌ H2O [endoplasmic reticulum membrane]
   Genes: AQY2 [YLL052C] or AQY1 [YPR192W]

20. CO2 transport, cytoplasm-ER membrane (r_3527)
   carbon dioxide [cytoplasm] ⇌ carbon dioxide [endoplasmic reticulum membrane]

21. coenzyme A transport, cytoplasm-ER membrane (r_3528)
   coenzyme A [cytoplasm] ⇌ coenzyme A [endoplasmic reticulum membrane]

22. NADPH transport, cytoplasm-ER membrane (r_3529)
   NADPH [cytoplasm] ⇌ NADPH [endoplasmic reticulum membrane]

23. NADP(+) transport, cytoplasm-ER membrane (r_3530)
   NADP(+) [cytoplasm] ⇌ NADP(+) [endoplasmic reticulum membrane]

24. O2 transport, cytoplasm-ER membrane (r_3531)
   oxygen [cytoplasm] ⇌ oxygen [endoplasmic reticulum membrane]

25. NADH transport, cytoplasm-ER membrane (r_3532)
   NADH [cytoplasm] ⇌ NADH [endoplasmic reticulum membrane]

26. NAD transport, cytoplasm-ER membrane (r_3533)
   NAD [cytoplasm] ⇌ NAD [endoplasmic reticulum membrane]

27. glycerol 3-phosphate transport, cytoplasm-ER membrane (r_3534)
   glycerol 3-phosphate [cytoplasm] ⇌ glycerol 3-phosphate [endoplasmic reticulum membrane]

28. dihydroxyacetone phosphate transport, cytoplasm-ER membrane (r_3535)
   dihydroxyacetone phosphate [cytoplasm] ⇌ dihydroxyacetone phosphate [endoplasmic reticulum membrane]

29. diphosphate transport, cytoplasm-ER membrane (r_3536)
   diphosphate [cytoplasm] ⇌ diphosphate [endoplasmic reticulum membrane]

30. phosphate transport, cytoplasm-ER membrane (r_3537)
   phosphate [cytoplasm] ⇌ phosphate [endoplasmic reticulum membrane]

31. CTP transport, cytoplasm-ER membrane (r_3538)
   CTP [cytoplasm] ⇌ CTP [endoplasmic reticulum membrane]

32. CDP transport, cytoplasm-ER membrane (r_3539)
   CDP [cytoplasm] ⇌ CDP [endoplasmic reticulum membrane]

33. CMP transport, cytoplasm-ER membrane (r_3540)
   CMP [cytoplasm] ⇌ CMP [endoplasmic reticulum membrane]

34. CDP-ethanolamine transport, cytoplasm-ER membrane (r_3541)
   CDP-ethanolamine [cytoplasm] ⇌ CDP-ethanolamine [endoplasmic reticulum membrane]

35. CDP-choline transport, cytoplasm-ER membrane (r_3542)
   CDP-choline [cytoplasm] ⇌ CDP-choline [endoplasmic reticulum membrane]

36. ATP transport, cytoplasm-ER membrane (r_3543)
   ATP [cytoplasm] ⇌ ATP [endoplasmic reticulum membrane]

37. AMP transport, cytoplasm-ER membrane (r_3544)
   AMP [cytoplasm] ⇌ AMP [endoplasmic reticulum membrane]

38. L-serine transport, cytoplasm-ER membrane (r_3545)
   L-serine [cytoplasm] ⇌ L-serine [endoplasmic reticulum membrane]
   Genes: GAP1 [YKR039W]

39. myo-inositol transport, cytoplasm-ER membrane (r_3546)
   myo-inositol [cytoplasm] ⇌ myo-inositol [endoplasmic reticulum membrane]

40. S-adenosyl-L-methionine transport, cytoplasm-ER membrane (r_3547)
   S-adenosyl-L-methionine [cytoplasm] ⇌ S-adenosyl-L-methionine [endoplasmic reticulum membrane]

41. S-adenosyl-L-homocysteine transport, cytoplasm-ER membrane (r_3548)
   S-adenosyl-L-homocysteine [cytoplasm] ⇌ S-adenosyl-L-homocysteine [endoplasmic reticulum membrane]

42. episterol transport, cytoplasm-ER membrane (r_3549)
   episterol [cytoplasm] ⇌ episterol [endoplasmic reticulum membrane]

43. fecosterol transport, cytoplasm-ER membrane (r_3550)
   fecosterol [cytoplasm] ⇌ fecosterol [endoplasmic reticulum membrane]

44. lanosterol transport, cytoplasm-ER membrane (r_3551)
   lanosterol [cytoplasm] ⇌ lanosterol [endoplasmic reticulum membrane]

45. ergosterol transport, cytoplasm-ER membrane (r_3552)
   ergosterol [cytoplasm] ⇌ ergosterol [endoplasmic reticulum membrane]

46. zymosterol transport, cytoplasm-ER membrane (r_3553)
   zymosterol [cytoplasm] ⇌ zymosterol [endoplasmic reticulum membrane]

47. diglyceride (1-16:0, 2-16:1) transport, cytoplasm-ER membrane (r_3554)
   diglyceride (1-16:0, 2-16:1) [cytoplasm] ⇌ diglyceride (1-16:0, 2-16:1) [endoplasmic reticulum membrane]

48. diglyceride (1-16:1, 2-16:1) transport, cytoplasm-ER membrane (r_3555)
   diglyceride (1-16:1, 2-16:1) [cytoplasm] ⇌ diglyceride (1-16:1, 2-16:1) [endoplasmic reticulum membrane]

49. diglyceride (1-18:0, 2-16:1) transport, cytoplasm-ER membrane (r_3556)
   diglyceride (1-18:0, 2-16:1) [cytoplasm] ⇌ diglyceride (1-18:0, 2-16:1) [endoplasmic reticulum membrane]

50. diglyceride (1-18:1, 2-16:1) transport, cytoplasm-ER membrane (r_3557)
   diglyceride (1-18:1, 2-16:1) [cytoplasm] ⇌ diglyceride (1-18:1, 2-16:1) [endoplasmic reticulum membrane]

51. diglyceride (1-16:0, 2-18:1) transport, cytoplasm-ER membrane (r_3558)
   diglyceride (1-16:0, 2-18:1) [cytoplasm] ⇌ diglyceride (1-16:0, 2-18:1) [endoplasmic reticulum membrane]

52. diglyceride (1-16:1, 2-18:1) transport, cytoplasm-ER membrane (r_3559)
   diglyceride (1-16:1, 2-18:1) [cytoplasm] ⇌ diglyceride (1-16:1, 2-18:1) [endoplasmic reticulum membrane]

53. diglyceride (1-18:0, 2-18:1) transport, cytoplasm-ER membrane (r_3560)
   diglyceride (1-18:0, 2-18:1) [cytoplasm] ⇌ diglyceride (1-18:0, 2-18:1) [endoplasmic reticulum membrane]

54. diglyceride (1-18:1, 2-18:1) transport, cytoplasm-ER membrane (r_3561)
   diglyceride (1-18:1, 2-18:1) [cytoplasm] ⇌ diglyceride (1-18:1, 2-18:1) [endoplasmic reticulum membrane]

55. 1-phosphatidyl-1D-myo-inositol (1-16:0, 2-16:1) transport, cytoplasm-ER membrane (r_3562)
   1-phosphatidyl-1D-myo-inositol (1-16:0, 2-16:1) [cytoplasm] ⇌ 1-phosphatidyl-1D-myo-inositol (1-16:0, 2-16:1) [endoplasmic reticulum membrane]

56. 1-phosphatidyl-1D-myo-inositol (1-16:1, 2-16:1) transport, cytoplasm-ER membrane (r_3563)
   1-phosphatidyl-1D-myo-inositol (1-16:1, 2-16:1) [cytoplasm] ⇌ 1-phosphatidyl-1D-myo-inositol (1-16:1, 2-16:1) [endoplasmic reticulum membrane]

57. 1-phosphatidyl-1D-myo-inositol (1-18:0, 2-16:1) transport, cytoplasm-ER membrane (r_3564)
   1-phosphatidyl-1D-myo-inositol (1-18:0, 2-16:1) [cytoplasm] ⇌ 1-phosphatidyl-1D-myo-inositol (1-18:0, 2-16:1) [endoplasmic reticulum membrane]

58. 1-phosphatidyl-1D-myo-inositol (1-18:1, 2-16:1) transport, cytoplasm-ER membrane (r_3565)
   1-phosphatidyl-1D-myo-inositol (1-18:1, 2-16:1) [cytoplasm] ⇌ 1-phosphatidyl-1D-myo-inositol (1-18:1, 2-16:1) [endoplasmic reticulum membrane]

59. 1-phosphatidyl-1D-myo-inositol (1-16:0, 2-18:1) transport, cytoplasm-ER membrane (r_3566)
   1-phosphatidyl-1D-myo-inositol (1-16:0, 2-18:1) [cytoplasm] ⇌ 1-phosphatidyl-1D-myo-inositol (1-16:0, 2-18:1) [endoplasmic reticulum membrane]

60. 1-phosphatidyl-1D-myo-inositol (1-16:1, 2-18:1) transport, cytoplasm-ER membrane (r_3567)
   1-phosphatidyl-1D-myo-inositol (1-16:1, 2-18:1) [cytoplasm] ⇌ 1-phosphatidyl-1D-myo-inositol (1-16:1, 2-18:1) [endoplasmic reticulum membrane]

61. 1-phosphatidyl-1D-myo-inositol (1-18:0, 2-18:1) transport, cytoplasm-ER membrane (r_3568)
   1-phosphatidyl-1D-myo-inositol (1-18:0, 2-18:1) [cytoplasm] ⇌ 1-phosphatidyl-1D-myo-inositol (1-18:0, 2-18:1) [endoplasmic reticulum membrane]

62. 1-phosphatidyl-1D-myo-inositol (1-18:1, 2-18:1) transport, cytoplasm-ER membrane (r_3569)
   1-phosphatidyl-1D-myo-inositol (1-18:1, 2-18:1) [cytoplasm] ⇌ 1-phosphatidyl-1D-myo-inositol (1-18:1, 2-18:1) [endoplasmic reticulum membrane]

63. sn-glycero-3-phosphocholine transport, ER membrane-cytoplasm (r_3570)
   sn-glycero-3-phosphocholine [endoplasmic reticulum membrane] ⇌ sn-glycero-3-phosphocholine [cytoplasm]

64. ergosterol ester transport, ER membrane-cytoplasm (r_3973)
   ergosterol ester backbone [endoplasmic reticulum membrane] ⇌ ergosterol ester backbone [cytoplasm]
   Note: pseudo-reaction part of the SLIMEr formalism (PR #112); units in mg/gDWh

65. phosphatidyl-L-serine transport, ER membrane-cytoplasm (r_3987)
   phosphatidyl-L-serine backbone [endoplasmic reticulum membrane] ⇌ phosphatidyl-L-serine backbone [cytoplasm]
   Note: pseudo-reaction part of the SLIMEr formalism (PR #112); units in mg/gDWh

66. phosphatidylcholine transport, ER membrane-cytoplasm (r_3996)
   phosphatidylcholine backbone [endoplasmic reticulum membrane] ⇌ phosphatidylcholine backbone [cytoplasm]
   Note: pseudo-reaction part of the SLIMEr formalism (PR #112); units in mg/gDWh

67. phosphatidylethanolamine transport, ER membrane-cytoplasm (r_4005)
   phosphatidylethanolamine backbone [endoplasmic reticulum membrane] ⇌ phosphatidylethanolamine backbone [cytoplasm]
   Note: pseudo-reaction part of the SLIMEr formalism (PR #112); units in mg/gDWh

68. triglyceride transport, ER membrane-cytoplasm (r_4038)
   triglyceride backbone [endoplasmic reticulum membrane] ⇌ triglyceride backbone [cytoplasm]
   Note: pseudo-reaction part of the SLIMEr formalism (PR #112); units in mg/gDWh

69. phosphatidate transport (r_4057)
   phosphatidate backbone [endoplasmic reticulum membrane] → phosphatidate backbone [cytoplasm]
   Note: pseudo-reaction part of the SLIMEr formalism (PR #112); units in mg/gDWh

70. diglyceride transport (r_4058)
   diglyceride backbone [endoplasmic reticulum membrane] → diglyceride backbone [cytoplasm]
   Note: pseudo-reaction part of the SLIMEr formalism (PR #112); units in mg/gDWh

71. sn-2-acyl-1-lysophosphatidylinositol transport (r_4059)
   sn-2-acyl-1-lysophosphatidylinositol backbone [endoplasmic reticulum membrane] → sn-2-acyl-1-lysophosphatidylinositol backbone [cytoplasm]
   Note: pseudo-reaction part of the SLIMEr formalism (PR #112); units in mg/gDWh

72. ATP transport (r_4624), EC 2.7.4.6
   ATP [cytoplasm] + ADP [endoplasmic reticulum membrane] ⇌ ADP [cytoplasm] + ATP [endoplasmic reticulum membrane]
   Note: added after Gapfilling (PR #185); rhea:34999; unknown transporter